A KEGG organism pathway
Organism: Helicobacter pylori oki898 (Prokaryotes > Bacteria > Campylobacterota > Helicobacter)
Genes are placed on KEGG's reference pathway by orthology. The organism may not use every step.
Only part of this genome's gene assignments is listed here.

[Reactions]
  Phenol => 4-Hydroxybenzoate. 4-Hydroxybenzoate <=> Phenol + CO2 (R01238, EC 4.1.1.61). Catalysed by flavin prenyltransferase: HPOKI898_07475.

This pathway is Aminobenzoate degradation - Helicobacter pylori oki898.
KEGG pathway hpyj00627
Class: Metabolism > Xenobiotics biodegradation and metabolism
